Methane metabolism in an organism or community that the file does not name
Subsystem of Prevotella ruminicola (ewi-byte/CowmunityModel), a genome-scale metabolic model of an organism or community that the file does not name. It holds 3 reactions and 3 genes.
The model file names no subsystems; reactions are grouped by the subsystem or pathway that their identifiers have in BiGG, VMH, KEGG or MetaCyc, so a group may be only a fragment of its pathway.

1. D-Fructose-1,6-bisphosphate 1-phosphohydrolase, EC 3.1.3.11
   H2O + D-fructose-1,6-bisphosphate => Phosphate + D-fructose-6-phosphate  (cytosol_0)
   Genes: fig|81582.3.peg.1769

2. D arabino hex 3 ulose 6 phosphate isomerase, EC 5.3.1.27
   D-arabino-6-Phospho-hex-3-ulose <=> D-fructose-6-phosphate  (cytosol_0)
   Genes: fig|81582.3.peg.2226

3. D fructose 1 6 bisphosphate D glyceraldehyde 3 phosphate lyase glycerone phosphate forming, EC 4.1.2.13
   D-fructose-1,6-bisphosphate <=> Glycerone-phosphate + Glyceraldehyde3-phosphate  (cytosol_0)
   Genes: fig|81582.3.peg.1093